Threonine and Lysine Metabolism in an organism or community that the file does not name
Subsystem of SRR9206468.asm1 (Gibbons-Lab/2021_microbiome_course_data), a genome-scale metabolic model of an organism or community that the file does not name. It holds 15 reactions and 19 genes.
The model file names no subsystems; reactions are grouped by the subsystem or pathway that their identifiers have in BiGG, VMH, KEGG or MetaCyc, so a group may be only a fragment of its pathway.

1. Aspartate kinase (ASPK), EC 2.7.2.4
   L-Aspartate + ATP <=> 4-Phospho-L-aspartate + ADP  (cytosol)
   Genes: k141_130_12 or k141_99_44

2. Aspartate-semialdehyde dehydrogenase (ASAD), EC 1.2.1.11
   L-Aspartate 4-semialdehyde + NADP+ + Phosphate <=> 4-Phospho-L-aspartate + H+ + NADPH  (cytosol)
   Genes: k141_111_21

3. L-allo-threonine dehydrogenase (ATHRDHr), EC 1.1.1.381
   L-Allo-threonine + NADP+ <=> L-2-Amino-3-oxobutanoate + H+ + NADPH  (cytosol)
   Genes: k141_123_40

4. Homoserine dehydrogenase (NADPH) (HSDy), EC 1.1.1.3
   L-Homoserine + NADP+ <=> L-Aspartate 4-semialdehyde + H+ + NADPH  (cytosol)
   Genes: k141_130_12

5. Dihydrodipicolinate synthase (DHDPS)
   L-Aspartate 4-semialdehyde + Pyruvate => 2,3-Dihydrodipicolinate + 2 H2O + H+  (cytosol)
   Genes: k141_87_40

6. Dihydrodipicolinate reductase (NADPH) (DHDPRy), EC 1.3.1.26
   2,3-Dihydrodipicolinate + H+ + NADPH => NADP+ + 2,3,4,5-Tetrahydrodipicolinate  (cytosol)
   Genes: k141_94_40

7. Tetrahydrodipicolinate succinylase (THDPS), EC 2.3.1.117
   H2O + Succinyl-CoA + 2,3,4,5-Tetrahydrodipicolinate => CoA + N-Succinyl-2-L-amino-6-oxoheptanedioate  (cytosol)
   Genes: k141_153_69

8. Succinyldiaminopimelate transaminase (SDPTA), EC 2.6.1.17
   2-Oxoglutarate + N-Succinyl-LL-2,6-diaminoheptanedioate <=> L-Glutamate + N-Succinyl-2-L-amino-6-oxoheptanedioate  (cytosol)
   Genes: k141_120_10 or k141_130_23 or k141_24_13 or k141_46_48

9. Succinyl-diaminopimelate desuccinylase (SDPDS), EC 3.5.1.18
   H2O + N-Succinyl-LL-2,6-diaminoheptanedioate => LL-2,6-Diaminoheptanedioate + Succinate  (cytosol)
   Genes: k141_103_98 or k141_69_92

10. Diaminopimelate epimerase (DAPE), EC 5.1.1.7
   LL-2,6-Diaminoheptanedioate <=> Meso-2,6-Diaminoheptanedioate  (cytosol)
   Genes: k141_153_46

11. Diaminopimelate decarboxylase (DAPDC), EC 4.1.1.20
   Meso-2,6-Diaminoheptanedioate + H+ => CO2 + L-Lysine  (cytosol)
   Genes: k141_99_43

12. Lysine decarboxylase (LYSDC), EC 4.1.1.18
   H+ + L-Lysine => 1,5-Diaminopentane + CO2  (cytosol)
   Genes: k141_74_8

13. L-allo-Threonine Aldolase (THRA2)
   L-Allo-threonine => Acetaldehyde + Glycine  (cytosol)
   Genes: k141_102_57 or k141_154_30

14. Threonine synthase (THRS), EC 4.2.3.1
   H2O + O-Phospho-L-homoserine => Phosphate + L-Threonine  (cytosol)
   Genes: k141_130_10

15. Threonine aldolase (THRA), EC 4.1.2.48, 4.1.2.5
   L-Threonine => Acetaldehyde + Glycine  (cytosol)
   Genes: k141_102_57 or k141_154_30